Purine synthesis in Escherichia coli 178900
Subsystem of AGORA2 Escherichia coli 178900, a genome-scale metabolic model of Escherichia coli 178900, version 2.01. It holds 13 reactions and 13 genes.

1. adenylsuccinate lyase (ADSL1r), EC 4.3.2.2
   N6-(1,2-Dicarboxyethyl)-AMP <=> AMP + Fumarate  (cytosol)
   Genes: (EC178900_RS08145 or WP_000423742.1) or (WP_000423742.1 or EC178900_RS08145)

2. adenylosuccinate lyase (ADSL2r), EC 4.3.2.2
   (S)-2-[5-Amino-1-(5-phospho-D-ribosyl)imidazole-4-carboxamido]succinate <=> 5-Amino-1-(5-Phospho-D-ribosyl)imidazole-4-carboxamide + Fumarate  (cytosol)
   Genes: (EC178900_RS08145 or WP_000423742.1) or (WP_000423742.1 or EC178900_RS08145)

3. Phosphoribosylaminoimidazolecarboxamide Formyltransferase (AICART), EC 2.1.2.3
   10-Formyltetrahydrofolate + 5-Amino-1-(5-Phospho-D-ribosyl)imidazole-4-carboxamide <=> 5-Formamido-1-(5-phospho-D-ribosyl)imidazole-4-carboxamide + 5,6,7,8-Tetrahydrofolate  (cytosol)
   Genes: 1116108.3.4615_12.peg

4. IMP Cyclohydrolase (IMPC), EC 2.1.2.3, 3.5.4.10
   H2O + IMP <=> 5-Formamido-1-(5-phospho-D-ribosyl)imidazole-4-carboxamide  (cytosol)
   Genes: 1116108.3.4615_12.peg

5. Glutamine Phosphoribosyldiphosphate Amidotransferase (GLUPRT), EC 2.4.2.14
   L-glutamine + H2O + 5-Phospho-alpha-D-ribose 1-diphosphate => L-glutamate + Diphosphate + 5-Phospho-beta-D-ribosylamine  (cytosol)
   Genes: 1116108.3.2798.peg

6. phosphoribosylglycinamide synthetase (PRAGS), EC 6.3.4.13
   ATP + Glycine + 5-Phospho-beta-D-ribosylamine => ADP + N1-(5-Phospho-D-ribosyl)glycinamide + H+ + phosphate  (cytosol)
   Genes: 1116108.3.4614.peg

7. phosphoribosylglycinamide formyltransferase, irreversible (GARFTi), EC 2.1.2.2
   10-Formyltetrahydrofolate + N1-(5-Phospho-D-ribosyl)glycinamide => N2-Formyl-N1-(5-phospho-D-ribosyl)glycinamide + H+ + 5,6,7,8-Tetrahydrofolate  (cytosol)
   Genes: 1116108.3.2305_4.peg or 1116108.3.3013_3.peg

8. Phosphoribosylformylglycinamidine Synthase (PRFGS), EC 6.3.5.3
   ATP + N2-Formyl-N1-(5-phospho-D-ribosyl)glycinamide + L-glutamine + H2O => ADP + 2-(Formamido)-N1-(5-phospho-D-ribosyl)acetamidine + L-glutamate + H+ + phosphate  (cytosol)
   Genes: 1116108.3.3074_5_6.peg or 1116108.3.3074_5_6.peg

9. phosphoribosylaminoimidazole synthase (PRAIS), EC 6.3.3.1
   ATP + 2-(Formamido)-N1-(5-phospho-D-ribosyl)acetamidine => ADP + 5-amino-1-(5-phospho-D-ribosyl)imidazole + 2 H+ + phosphate  (cytosol)
   Genes: 1116108.3.3012_8.peg

10. Phosphoribosylaminoimidazole carboxylase (AIRC4), EC 4.1.1.21
   5-amino-1-(5-phospho-D-ribosyl)imidazole + ATP + Bicarbonate => 5-amino-1-(5-phospho-D-ribosyl)imidazole-4-carboxylate + ADP + H+ + phosphate  (cytosol)
   Genes: 1116108.3.918_9.peg

11. phosphoribosylaminoimidazolesuccinocarboxamide synthase (PRASCSi), EC 6.3.2.6
   5-amino-1-(5-phospho-D-ribosyl)imidazole-4-carboxylate + L-aspartate + ATP => (S)-2-[5-Amino-1-(5-phospho-D-ribosyl)imidazole-4-carboxamido]succinate + ADP + H+ + phosphate  (cytosol)
   Genes: 1116108.3.2987_10.peg

12. GAR transformylase-T (GART), EC 2.1.2.-
   ATP + Formate + N1-(5-Phospho-D-ribosyl)glycinamide => ADP + N2-Formyl-N1-(5-phospho-D-ribosyl)glycinamide + H+ + phosphate  (cytosol)
   Genes: EC178900_RS12060

13. Insosine Kinase (INSK), EC 2.7.1.73
   ATP + Inosine => ADP + H+ + IMP  (cytosol)
   Genes: EC178900_RS04740

Genes: EC178900_RS08145, WP_000423742.1, 1116108.3.4615_12.peg, 1116108.3.918_9.peg, 1116108.3.2305_4.peg, 1116108.3.3013_3.peg, EC178900_RS12060, 1116108.3.2798.peg, EC178900_RS04740, 1116108.3.4614.peg, 1116108.3.3012_8.peg, 1116108.3.2987_10.peg, 1116108.3.3074_5_6.peg